Cardiolipin Biosynthesis CL(18:1(9Z)/14:0/22:6(4Z,7Z,10Z,13Z,16Z,19Z)/18:4(6Z,9Z,12Z,15Z)) (SMP0651912)

Organism: Rattus norvegicus
Category: Metabolite Pathway / Metabolic

Summary
Cardiolipin (CL) is an important component of the inner mitochondrial membrane where it constitutes about 20% of the total lipid composition. It is essential for the optimal function of numerous enzymes that are involved in mitochondrial energy metabolism (Wikipedia). Cardiolipin biosynthesis occurs mainly in the mitochondria, but there also exists an alternative synthesis route for CDP-diacylglycerol that takes place in the endoplasmic reticulum. This second route may supplement this pathway. All membrane-localized enzymes are coloured dark green in the image. First, dihydroxyacetone phosphate (or glycerone phosphate) from glycolysis is used by the cytosolic enzyme glycerol-3-phosphate dehydrogenase [NAD(+)] to synthesize sn-glycerol 3-phosphate. Second, the mitochondrial outer membrane enzyme glycerol-3-phosphate acyltransferase esterifies an acyl-group to the sn-1 position of sn-glycerol 3-phosphate to form 1-acyl-sn-glycerol 3-phosphate (lysophosphatidic acid or LPA). Third, the enzyme 1-acyl-sn-glycerol-3-phosphate acyltransferase converts LPA into phosphatidic acid (PA or 1,2-diacyl-sn-glycerol 3-phosphate) by esterifying an acyl-group to the sn-2 position of the glycerol backbone. PA is then transferred to the inner mitochondrial membrane to continue cardiolipin synthesis. Fourth, magnesium-dependent phosphatidate cytidylyltransferase catalyzes the conversion of PA into CDP-diacylglycerol. Fifth, CDP-diacylglycerol--glycerol-3-phosphate 3-phosphatidyltransferase synthesizes phosphatidylglycerophosphate (PGP). Sixth, phosphatidylglycerophosphatase and protein-tyrosine phosphatase dephosphorylates PGP to form phosphatidylglycerol (PG). Last, cardiolipin synthase catalyzes the synthesis of cardiolipin by transferring a phosphatidyl group from a second CDP-diacylglycerol to PG. It requires a divalent metal cation cofactor.

References
PMID 15057822, PMID 22673903, PMID 15489334, PMID 15632090